AGORA2 Streptococcus mutans NV1996: Cell wall biosynthesis
Organism: Streptococcus mutans NV1996
61 reactions and 34 genes.

1. R07384 (CDPEAS)
   CMP + 2 proton + Plasmenylethanolamine ⇌ 1-Alkenyl-2-acylglycerol + CDP-ethanolamine(1-)  (cytosol)
   Genes: SMU77_RS00905 or WP_002270628.1
   MetaNetX MNXR17268

2. CDP-glycerol polyglycerophosphate glycerophosphotransferase (CDPGLYCGPT)
   N-Acetyl-beta-D-mannosaminyl-1,4-N-acetyl-D- glucosaminyldiphosphoundecaprenol + 45 CDPglycerol ⇌ 45 CMP + 45 proton + Prenol-45n teichoic acid  (cytosol)
   MetaNetX MNXR28650

3. D-alanine-polyphosphoribitol ligase (ALAPGPL)
   45 D-alanine + 45 ATP + Prenol-45n teichoic acid → 45 AMP + 45 Water + 45 Diphosphate + Prenol-45n teichoic acid-alanine substituted  (cytosol)
   Genes: (dltC [WP_002262584.1] or SMU77_RS05675) and SMU77_RS05665 and SMU77_RS05680 and SMU77_RS05670
   MetaNetX MNXR28649

4. Teichoic acid D-alanine substituted export (TECAAE)
   Peptidoglycan polymer (n-1 subunits) + Prenol-45n teichoic acid-alanine substituted ⇌ glycerol teichoic acid (n=45), linked, D-ala substituted + Undecaprenyl phosphate  (cytosol)
   MetaNetX MNXR28654

5. UDP-N-acetylglucosamine:undecaprenylphosphate N-acetylglucosamine -1-phosphate transferase (ACGAMT), EC 2.7.8.33
   UDP-N-acetyl-alpha-D-glucosamine(2-) + Undecaprenyl phosphate → UMP + Undecaprenyl diphospho N-acetyl-glucosamine  (cytosol)
   Genes: SMU77_RS09245
   MetaNetX MNXR81467

6. Minor teichoic acid synthesis (n=30) (TECA4S)
   Water + 30 UDP-N-acetyl-D-galactosamine(2-) + 30 UDPglucose ⇌ minor teichoic acid (acetylgalactosamine glucose phosphate, n=30) + 30 UDP + 30 UMP  (cytosol)
   MetaNetX MNXR84311

7. phospho-N-acetylmuramoyl-pentapeptide-transferase (gamma-glutamate) (PAPPT2), EC 2.7.8.13
   UDP-N-acetylmuramoyl-L-alanyl-gamma-D-glutamyl-L-lysyl-D-alanyl-D-alanine + Undecaprenyl phosphate → Undecaprenyl-diphospho-N-acetylmuramoyl-L-alanyl-gamma-D-glutamyl-L-lysyl-D-alanyl-D-alanine + UMP  (cytosol)
   Genes: SMU77_RS00905 or WP_002270628.1
   MetaNetX MNXR55822

8. UDP-N-acetylglucosamine-N-acetylmuramyl-(pentapeptide)pyrophosphoryl-undecaprenol N-acetylglucosamine transferase (UAGPT2), EC 2.4.1.227
   Undecaprenyl-diphospho-N-acetylmuramoyl-L-alanyl-gamma-D-glutamyl-L-lysyl-D-alanyl-D-alanine + UDP-N-acetyl-alpha-D-glucosamine(2-) → proton + Undecaprenyl-diphospho-N-acetylmuramoyl-(N-acetylglucosamine)-L-alanyl-gamma-D-glutamyl-L-lysyl-D-alanyl-D-alanine + UDP  (cytosol)
   Genes: SMU77_RS02695 or WP_002266313.1
   MetaNetX MNXR55984

9. glutamine synthetase (uaaGgla) (GLNSP2), EC 6.3.1.2
   ATP + Ammonium + Undecaprenyl-diphospho-N-acetylmuramoyl-(N-acetylglucosamine)-L-alanyl-gamma-D-glutamyl-L-lysyl-D-alanyl-D-alanine → ADP + proton + hydrogenphosphate + Undecaprenyl-diphospho-N-acetylmuramoyl-(N-acetylglucosamine)-L-alanyl-D-isoglutaminyl-L-lysyl-D-alanyl-D-alanine  (cytosol)
   Genes: SMU77_RS05935
   MetaNetX MNXR83020

10. phospho-N-acetylmuramoyl-pentapeptide-transferase (meso-2,6-diaminopimelate) (PAPPT3), EC 2.7.8.13
   Undecaprenyl phosphate + UDP-N-acetylmuramoyl-L-alanyl-D-glutamyl-meso-2,6-diaminopimeloyl-D-alanyl-D-alanine → Undecaprenyl-diphospho-N-acetylmuramoyl-L-alanyl-D-glutamyl-meso-2,6-diaminopimeloyl-D-alanyl-D-alanine + UMP  (cytosol)
   Genes: WP_002270628.1 or SMU77_RS00905
   MetaNetX MNXR4101

11. UDP-N-acetylglucosamine-N-acetylmuramyl-(pentapeptide)pyrophosphoryl-undecaprenol N-acetylglucosamine transferase (UAGPT3), EC 2.4.1.227
   UDP-N-acetyl-alpha-D-glucosamine(2-) + Undecaprenyl-diphospho-N-acetylmuramoyl-L-alanyl-D-glutamyl-meso-2,6-diaminopimeloyl-D-alanyl-D-alanine → proton + Undecaprenyl-diphospho-N-acetylmuramoyl-(N-acetylglucosamine)-L-ala-D-glu-meso-2,6-diaminopimeloyl-D-ala-D-ala + UDP  (cytosol)
   Genes: SMU77_RS02695 or WP_002266313.1
   MetaNetX MNXR55985

12. glutamine synthetase (uaagmda) (GLNSP3), EC 6.3.1.2
   ATP + Ammonium + Undecaprenyl-diphospho-N-acetylmuramoyl-(N-acetylglucosamine)-L-ala-D-glu-meso-2,6-diaminopimeloyl-D-ala-D-ala → ADP + proton + hydrogenphosphate + Undecaprenyl-diphospho-N-acetylmuramoyl-(N-acetylglucosamine)-L-alanyl-D-glutaminyl-meso-2,6-diaminopimeloyl-D-alanyl-D-alanine  (cytosol)
   Genes: SMU77_RS05935
   MetaNetX MNXR83021

13. Peptidoglycan subunit synthesis (PEPGLY)
   Peptidoglycan polymer (n-1 subunits) + proton + Undecaprenyl-diphospho-N-acetylmuramoyl-(N-acetylglucosamine)-L-ala-D-glu-meso-2,6-diaminopimeloyl-D-ala-D-ala → Peptidoglycan polymer (n subunits) + Carbon dioxide + Undecaprenyl diphosphate  (cytosol)
   Genes: SMU77_RS06645 or SMU77_RS03010 or SMU77_RS01165
   MetaNetX MNXR67415

14. undecaprenyl-diphosphatase (UDCPDP), EC 3.6.1.27
   Water + Undecaprenyl diphosphate → proton + hydrogenphosphate + Undecaprenyl phosphate  (cytosol)
   Genes: SMU77_RS09255 or WP_002262750.1
   MetaNetX MNXR55989

15. Teichoic acid glucose substituted export (TECAGE)
   Peptidoglycan polymer (n-1 subunits) + Prenol-45n teichoic acid-glucose substituted ⇌ glycerol teichoic acid (n=45), linked, glucose substituted + Undecaprenyl phosphate  (cytosol)
   MetaNetX MNXR28653

16. Teichoic acid unsubstituted export (TECAUE)
   Peptidoglycan polymer (n-1 subunits) + Prenol-45n teichoic acid ⇌ glycerol teichoic acid (n=45), linked, unsubstituted + Undecaprenyl phosphate  (cytosol)
   MetaNetX MNXR28652

17. Polyglycerol-phosphate alpha-glucosyltransferase (PGPGT)
   Prenol-45n teichoic acid + 45 UDPglucose ⇌ 45 proton + Prenol-45n teichoic acid-glucose substituted + 45 UDP  (cytosol)
   MetaNetX MNXR80491

18. Ethanolamine ammonia-lyase (ETHAAL), EC 4.3.1.7
   Ethanolamine → Acetaldehyde + Ammonium  (cytosol)
   Genes: WP_002264677.1 or SMU77_RS04040
   Rhea 15316; KEGG R00749; MetaNetX MNXR97968

19. glucosamine-1-phosphate N-acetyltransferase (G1PACT), EC 2.3.1.157
   Acetyl-CoA + D-Glucosamine 1-phosphate → N-Acetyl-D-glucosamine 1-phosphate + Coenzyme A + proton  (cytosol)
   Genes: SMU77_RS09095 and SMU77_RS09095
   MetaNetX MNXR2417

20. glutamine synthetase (uaaAgld) (GLNSP1), EC 6.3.1.2
   ATP + Ammonium + Undecaprenyl-diphospho-N-acetylmuramoyl-(N-acetylglucosamine)-L-alanyl-D-glutamyl-L-lysyl-D-alanyl-D-alanine → ADP + proton + hydrogenphosphate + Undecaprenyl-diphospho-N-acetylmuramoyl-(N-acetylglucosamine)-L-alanyl-D-glutaminyl-L-lysyl-D-alanyl-D-alanine  (cytosol)
   Genes: SMU77_RS05935
   MetaNetX MNXR83019

21. Hexadecanoyl(palmitoyl)-glycerol-3-phosphate O-acyltransferase (HDG3PACT)
   Glycerol 3-phosphate + fa6coa,Iso-C16:0 CoA Isohexadecanoyl-CoA ⇌ 1-hexadecanoyl-sn-glycerol 3-phosphate + Coenzyme A  (cytosol)
   Genes: WP_002292123.1 or (SMU77_RS00635 and SMU77_RS08655)
   MetaNetX MNXR80496

22. isoheptadecanoyl-UDP-glucosyltransferase (monoglucosyl) (IHDUDPMG)
   1,2-Diisoheptadecanoyl-sn-glycerol + UDPglucose ⇌ proton + Monoglucosyl-1,2 diisoheptadecanoylglycerol + UDP  (cytosol)
   MetaNetX MNXR80528

23. isoheptadecanoyl-UDP-glucosyltransferase (diglucosyl) (IHDUDPG)
   Monoglucosyl-1,2 diisoheptadecanoylglycerol + UDPglucose ⇌ Diglucosyl-1,2 diisoheptadecanoylglycerol + proton + UDP  (cytosol)
   MetaNetX MNXR80519

24. isoheptadecanoyl-lipoteichoic acid synthesis (n=24), linked, unsubstituted (TECA1SI17), EC 2.7.8.12
   24 CDPglycerol + Diglucosyl-1,2 diisoheptadecanoylglycerol ⇌ 24 CMP + 24 proton + Isoheptadecanoyllipoteichoic acid (n=24), linked, unsubstituted  (cytosol)
   MetaNetX MNXR28749

25. Isoheptadecanoyl-lipoteichoic acid synthesis n=24 linked glucose substituted (TECA2SI17)
   Isoheptadecanoyllipoteichoic acid (n=24), linked, unsubstituted + 24 UDPglucose ⇌ 24 proton + Isoheptadecanoyllipoteichoic acid (n=24), linked, glucose substituted + 24 UDP  (cytosol)
   MetaNetX MNXR80537

26. Isoheptadecanoyl-lipoteichoic acid synthesis n=24 unlinked D-alanine substituted (TECA3SI17)
   24 D-alanine + 24 ATP + Isoheptadecanoyllipoteichoic acid (n=24), linked, unsubstituted → 24 AMP + 24 Water + Isoheptadecanoyllipoteichoic acid (n=24), linked, D-alanine substituted + 24 Diphosphate  (cytosol)
   Genes: SMU77_RS05680
   MetaNetX MNXR28776

27. isoheptadecanoyl-lipoteichoic acid synthesis (n=24), linked, N-acetylglucosamine substituted (TECA5SI17), EC 2.7.8.-
   Isoheptadecanoyllipoteichoic acid (n=24), linked, unsubstituted + 24 UDP-N-acetyl-alpha-D-glucosamine(2-) ⇌ 24 proton + Isoheptadecanoyllipoteichoic acid (n=24), linked, N-acetyl-D-glucosamine + 24 UDP  (cytosol)
   Genes: SMU77_RS09245
   MetaNetX MNXR67457

28. phosphoglucosamine mutase (PGAMT), EC 5.4.2.10
   D-Glucosamine 1-phosphate ⇌ D-Glucosamine 6-phosphate  (cytosol)
   Genes: glmM [WP_002267731.1] or SMU77_RS07945
   MetaNetX MNXR4183

29. Stearoyl-glycerol-3-phosphate O-acyltransferase (SGAT)
   Glycerol 3-phosphate + Stearoyl-CoA (n-C18:0CoA) → 1-octadecanoyl-sn-glycerol 3-phosphate + Coenzyme A  (cytosol)
   Genes: WP_002292123.1 or (SMU77_RS00635 and SMU77_RS08655)
   MetaNetX MNXR92341

30. Stearoyl-UDP-glucosyltransferase monoglucosyl (SUDPMGT)
   1,2-Diacyl-sn-glycerol (dioctadecanoyl, n-C18:0) + UDPglucose → proton + Monoglucosyl-1,2 distearoylglycerol + UDP  (cytosol)
   MetaNetX MNXR94335

31. Stearoyl-UDP-glucosyltransferase diglucosyl (SUDPDGT)
   Monoglucosyl-1,2 distearoylglycerol + UDPglucose → Diglucosyl-1,2 distearoylglycerol + proton + UDP  (cytosol)
   MetaNetX MNXR80518

32. stearoyl-lipoteichoic acid synthesis (n=24), linked, unsubstituted (TECA1S180), EC 2.7.8.12
   24 CDPglycerol + Diglucosyl-1,2 distearoylglycerol ⇌ 24 CMP + 24 proton + Stearoyllipoteichoic acid (n=24), linked, unsubstituted  (cytosol)
   MetaNetX MNXR28748

33. Stearoyl-lipoteichoic acsd synthesis n=24 linked glucose substituted (TECA2S180)
   Stearoyllipoteichoic acid (n=24), linked, unsubstituted + 24 UDPglucose ⇌ 24 proton + Stearoyllipoteichoic acid (n=24), linked, glucose substituted + 24 UDP  (cytosol)
   MetaNetX MNXR80536

34. Stearoyl-lipoteichoic acid synthesis n=24 unlinked D-alanine substituted (TECA3S180)
   24 D-alanine + 24 ATP + Stearoyllipoteichoic acid (n=24), linked, unsubstituted → 24 AMP + 24 Water + 24 Diphosphate + Stearoyllipoteichoic acid (n=24), linked, D-alanine substituted  (cytosol)
   Genes: SMU77_RS05680
   MetaNetX MNXR28775

35. stearoyl-lipoteichoic acid synthesis (n=24), linked, N-acetylglucosamine substituted (TECA5S180), EC 2.7.8.-
   Stearoyllipoteichoic acid (n=24), linked, unsubstituted + 24 UDP-N-acetyl-alpha-D-glucosamine(2-) ⇌ 24 proton + Stearoyllipoteichoic acid (n=24), linked, N-acetyl-D-glucosamine + 24 UDP  (cytosol)
   Genes: SMU77_RS09245
   MetaNetX MNXR67456

36. Tetradecanoyl-CoA(myristoyl)-glycerol-3-phosphate O-acyltransferase (TDG3PACT)
   Glycerol 3-phosphate + Tetradecanoyl-CoA (n-C14:0CoA) ⇌ 1-tetradecanoyl-sn-glycerol 3-phosphate + Coenzyme A  (cytosol)
   Genes: WP_002292123.1 or (SMU77_RS00635 and SMU77_RS08655)
   MetaNetX MNXR28660

37. DTDP-4-Dehydrorhamnose 3, 5-Epimerase (TDPDRE), EC 5.1.3.13
   dTDP-4-dehydro-6-deoxy-alpha-D-glucose(2-) → dTDP-4-dehydro-6-deoxy-L-mannose(2-)  (cytosol)
   Genes: WP_002264623.1 or SMU77_RS07800
   MetaNetX MNXR74752

38. anteisoheptadecanoyl-lipoteichoic acid synthesis (n=24), linked, unsubstituted (TECA1SAI17), EC 2.7.8.12
   24 CDPglycerol + Diglucosyl-1,2 dianteisoheptadecanoylglycerol ⇌ Anteisoheptadecanoyllipoteichoic acid (n=24), linked, unsubstituted + 24 CMP + 24 proton  (cytosol)
   MetaNetX MNXR28750

39. Anteisoheptadecanoyl-lipoteichoic acid synthesis n=24 linked glucose substituted (TECA2SAI17)
   Anteisoheptadecanoyllipoteichoic acid (n=24), linked, unsubstituted + 24 UDPglucose ⇌ Anteisoheptadecanoyllipoteichoic acid (n=24), linked, glucose substituted + 24 proton + 24 UDP  (cytosol)
   MetaNetX MNXR80538

40. Anteisoheptadecanoyl-lipoteichoic acid synthesis n=24 unlinked D-alanine substituted (TECA3SAI17)
   Anteisoheptadecanoyllipoteichoic acid (n=24), linked, unsubstituted + 24 D-alanine + 24 ATP → Anteisoheptadecanoyllipoteichoic acid (n=24), linked, D-alanine substituted + 24 AMP + 24 Water + 24 Diphosphate  (cytosol)
   Genes: SMU77_RS05680
   MetaNetX MNXR28777

41. anteisoheptadecanoyl-lipoteichoic acid synthesis (n=24), linked, N-acetylglucosamine substituted (TECA5SAI17), EC 2.7.8.-
   Anteisoheptadecanoyllipoteichoic acid (n=24), linked, unsubstituted + 24 UDP-N-acetyl-alpha-D-glucosamine(2-) ⇌ Anteisoheptadecanoyllipoteichoic acid (n=24), linked, N-acetyl-D-glucosamine + 24 proton + 24 UDP  (cytosol)
   Genes: SMU77_RS09245
   MetaNetX MNXR67458

42. Myristoyl-lipoteichoic acid synthesis n=24 unlinked D-alanine substituted (TECA3S140)
   24 D-alanine + 24 ATP + Myristoyllipoteichoic acid (n=24), linked, unsubstituted → 24 AMP + 24 Water + Myristoyllipoteichoic acid (n=24), linked, D-alanine substituted + 24 Diphosphate  (cytosol)
   Genes: SMU77_RS05680
   MetaNetX MNXR94336

43. Palmitoyl-lipoteichoic acid synthesis n=24 unlinked D-alanine substituted (TECA3S160)
   24 D-alanine + 24 ATP + Palmitoyllipoteichoic acid (n=24), linked, unsubstituted → 24 AMP + 24 Water + Palmitoyllipoteichoic acid (n=24), linked, D-alanine substituted + 24 Diphosphate  (cytosol)
   Genes: SMU77_RS05680
   MetaNetX MNXR28773

44. Anteisopentadecanoyl-lipoteichoic acid synthesis n=24 unlinked D-alanine substituted (TECA3SAI15)
   Anteisopentadecanoyllipoteichoic acid (n=24), linked, unsubstituted + 24 D-alanine + 24 ATP → Anteisopentadecanoyllipoteichoic acid (n=24), linked, D-alanine substituted + 24 AMP + 24 Water + 24 Diphosphate  (cytosol)
   Genes: SMU77_RS05680
   MetaNetX MNXR80543

45. Isotetradecanoyl-lipoteichoic acid synthesis n=24 unlinked D-alanine substituted (TECA3SI14)
   24 D-alanine + 24 ATP + Isotetradecanoyllipoteichoic acid (n=24), linked, unsubstituted → 24 AMP + 24 Water + Isotetradecanoyllipoteichoic acid (n=24), linked, D-alanine substituted + 24 Diphosphate  (cytosol)
   Genes: SMU77_RS05680
   MetaNetX MNXR28778

46. Isopentadecanoyl-lipoteichoic acid synthesis n=24 unlinked D-alanine substituted (TECA3SI15)
   24 D-alanine + 24 ATP + Isopentadecanoyllipoteichoic acid (n=24), linked, unsubstituted → 24 AMP + 24 Water + Isopentadecanoyllipoteichoic acid (n=24), linked, D-alanine substituted + 24 Diphosphate  (cytosol)
   Genes: SMU77_RS05680
   MetaNetX MNXR28779

47. Isohexadecanoyl-lipoteichoic acid synthesis n=24 unlinked D-alanine substituted (TECA3SI16)
   24 D-alanine + 24 ATP + Isohexadecanoyllipoteichoic acid (n=24), linked, unsubstituted → 24 AMP + 24 Water + Isohexadecanoyllipoteichoic acid (n=24), linked, D-alanine substituted + 24 Diphosphate  (cytosol)
   Genes: SMU77_RS05680
   MetaNetX MNXR28781

48. myristoyl-lipoteichoic acid synthesis (n=24), linked, N-acetylglucosamine substituted (TECA5S140), EC 2.7.8.-
   Myristoyllipoteichoic acid (n=24), linked, unsubstituted + 24 UDP-N-acetyl-alpha-D-glucosamine(2-) ⇌ 24 proton + Myristoyllipoteichoic acid (n=24), linked, N-acetyl-D-glucosamine + 24 UDP  (cytosol)
   Genes: SMU77_RS09245
   MetaNetX MNXR67455

49. palmitoyl-lipoteichoic acid synthesis (n=24), linked, N-acetylglucosamine substituted (TECA5S160), EC 2.7.8.-
   Palmitoyllipoteichoic acid (n=24), linked, unsubstituted + 24 UDP-N-acetyl-alpha-D-glucosamine(2-) ⇌ 24 proton + Palmitoyllipoteichoic acid (n=24), linked, N-acetyl-D-glucosamine + 24 UDP  (cytosol)
   Genes: SMU77_RS09245
   MetaNetX MNXR67454

50. anteisopentadecanoyl-lipoteichoic acid synthesis (n=24), linked, N-acetylglucosamine substituted (TECA5SAI15), EC 2.7.8.-
   Anteisopentadecanoyllipoteichoic acid (n=24), linked, unsubstituted + 24 UDP-N-acetyl-alpha-D-glucosamine(2-) ⇌ Anteisopentadecanoyllipoteichoic acid (n=24), linked, N-acetyl-D-glucosamine + 24 proton + 24 UDP  (cytosol)
   Genes: SMU77_RS09245
   MetaNetX MNXR67461

51. isotetradecanoyl-lipoteichoic acid synthesis (n=24), linked, N-acetylglucosamine substituted (TECA5SI14), EC 2.7.8.-
   Isotetradecanoyllipoteichoic acid (n=24), linked, unsubstituted + 24 UDP-N-acetyl-alpha-D-glucosamine(2-) ⇌ 24 proton + Isotetradecanoyllipoteichoic acid (n=24), linked, N-acetyl-D-glucosamine + 24 UDP  (cytosol)
   Genes: SMU77_RS09245
   MetaNetX MNXR67459

52. isopentadecanoyl-lipoteichoic acid synthesis (n=24), linked, N-acetylglucosamine substituted (TECA5SI15), EC 2.7.8.-
   Isopentadecanoyllipoteichoic acid (n=24), linked, unsubstituted + 24 UDP-N-acetyl-alpha-D-glucosamine(2-) ⇌ 24 proton + Isopentadecanoyllipoteichoic acid (n=24), linked, N-acetyl-D-glucosamine + 24 UDP  (cytosol)
   Genes: SMU77_RS09245
   MetaNetX MNXR67460

53. isohexadecanoyl-lipoteichoic acid synthesis (n=24), linked, N-acetylglucosamine substituted (TECA5SI16), EC 2.7.8.-
   Isohexadecanoyllipoteichoic acid (n=24), linked, unsubstituted + 24 UDP-N-acetyl-alpha-D-glucosamine(2-) ⇌ 24 proton + Isohexadecanoyllipoteichoic acid (n=24), linked, N-acetyl-D-glucosamine + 24 UDP  (cytosol)
   Genes: SMU77_RS09245
   MetaNetX MNXR67462

54. UDP-N-acetylenolpyruvoylglucosamine reductase (UAPGR), EC 1.1.1.158
   proton + Nicotinamide adenine dinucleotide phosphate - reduced + UDP-N-acetyl-3-O-(1-carboxyvinyl)-D-glucosamine → Nicotinamide adenine dinucleotide phosphate + UDP-N-acetylmuramate  (cytosol)
   Genes: murB [WP_002262836.1] or SMU77_RS08240
   MetaNetX MNXR55988

55. UDP-N-acetylmuramoyl-L-alanine synthetase (UAMAS), EC 6.3.2.8
   L-alanine + ATP + UDP-N-acetylmuramate → ADP + proton + hydrogenphosphate + UDP-N-acetylmuramoyl-L-alanine  (cytosol)
   Genes: SMU77_RS05475
   MetaNetX MNXR55986

56. UDP-N-acetylmuramoyl-L-alanyl-D-glutamate synthetase (UAMAGS), EC 6.3.2.9
   ATP + D-Glutamate + UDP-N-acetylmuramoyl-L-alanine → ADP + proton + hydrogenphosphate + UDP-N-acetylmuramoyl-L-alanyl-D-glutamate  (cytosol)
   Genes: murD [WP_002270156.1] or SMU77_RS02690
   MetaNetX MNXR5205

57. UDP-N-acetylmuramoyl-L-alanyl-D-glutamate:L-lysine ligase (AMAGLL)
   ATP + L-lysine + UDP-N-acetylmuramoyl-L-alanyl-D-glutamate ⇌ ADP + proton + hydrogenphosphate + UDP-N-acetylmuramoyl-L-alanyl-alpha-D-glutamyl-L-lysine  (cytosol)
   Genes: I6L88_RS07430 [WP_002277594.1] or SMU77_RS06150

58. UDP-N-acetylmuramoyl-L-alanyl-D-glutamyl-meso-2,6-diaminopimelate synthetase (UAAGDS), EC 6.3.2.13
   meso-2,6-Diaminoheptanedioate + ATP + UDP-N-acetylmuramoyl-L-alanyl-D-glutamate → ADP + proton + hydrogenphosphate + UDP-N-acetylmuramoyl-L-alanyl-D-gamma-glutamyl-meso-2,6-diaminopimelate  (cytosol)
   MetaNetX MNXR5186

59. UDP-N-acetylmuramoyl-L-alanyl-D-glutamyl-meso-2,6-diaminopimeloyl-D-alanyl-D-alanine synthetase (UGMDDS), EC 6.3.2.15
   D-Alanyl-D-alanine + ATP + UDP-N-acetylmuramoyl-L-alanyl-D-gamma-glutamyl-meso-2,6-diaminopimelate → ADP + proton + hydrogenphosphate + UDP-N-acetylmuramoyl-L-alanyl-D-glutamyl-meso-2,6-diaminopimeloyl-D-alanyl-D-alanine  (cytosol)
   MetaNetX MNXR5251

60. Undecaprenyl diphosphate synthase (UDCPDPS), EC 2.5.1.31
   Farnesyl diphosphate + 8 Isopentenyl diphosphate → 8 Diphosphate + Undecaprenyl diphosphate  (cytosol)
   Genes: SMU77_RS01565
   MetaNetX MNXR55990

61. URFGTT, EC 2.1.1.-
   2-Octaprenyl-6-methoxy-1,4-benzoquinone + S-Adenosyl-L-methionine → 2-Octaprenyl-3-methyl-6-methoxy-1,4-benzoquinone + S-Adenosyl-L-homocysteine + proton  (cytosol)
   MetaNetX MNXR56039